MetaCyc:glycolysis II (from fructose 6-phosphate) in an organism or community that the file does not name
Subsystem of Model Exported from COBRA Toolbox (emilpaulitz/PCM), a genome-scale metabolic model of an organism or community that the file does not name. It holds 10 reactions and 17 genes.

1. 2-phospho-D-glycerate hydro-lyase (phosphoenolpyruvate-forming), EC 4.2.1.11
   2-Phosphoglycerate <-> H2O, water + Phosphoenolpyruvate  (chloroplast)
   Genes: ATTaz_0_1G65350

2. D-Fructose-1,6-bisphosphate 1-phosphohydrolase, EC 3.1.3.11
   H2O, water + Fructose 1,6-bisphosphate -> Orthophosphate + 2 H+, proton + D-Fructose 6-phosphate  (chloroplast)
   Genes: ATTaz_0_3G49580

3. ATP:D-fructose-6-phosphate 1-phosphotransferase, EC 2.7.1.11
   Adenosine 5-triphosphate + H+, proton + D-Fructose 6-phosphate -> Adenosine 5-diphosphate + Fructose 1,6-bisphosphate  (chloroplast)
   Genes: ATTaz_0_2G22220 or ATTaz_0_5G60010

4. ATP:3-phospho-D-glycerate 1-phosphotransferase, EC 2.7.2.3
   Adenosine 5-triphosphate + 3-Phosphoglycerate <-> Adenosine 5-diphosphate + 3-Phospho-D-glyceroyl phosphate  (chloroplast)
   Genes: ATTaz_0_1G50050 or ATTaz_0_3G21760

5. Pyr kinase, EC 2.7.1.40
   Adenosine 5-diphosphate + Phosphoenolpyruvate + H+, proton -> Adenosine 5-triphosphate + Pyruvate  (chloroplast)
   Genes: (ATTaz_0_1G38560 and ATTaz_0_3G32170) or (ATTaz_0_3G32170 and ATTaz_0_5G51610)

6. ATP:pyruvate,water phosphotransferase, EC 2.7.9.2
   H2O, water + Adenosine 5-triphosphate + Pyruvate -> Orthophosphate + Adenosine 5-monophosphate + Phosphoenolpyruvate + 2 H+, proton  (chloroplast)
   Note: Evidence and GPR from Uniprot or BRENDA

7. D-glyceraldehyde-3-phosphate:NAD+ oxidoreductase (phosphorylating), EC 1.2.1.12, 1.2.1.59
   NAD+ + Orthophosphate + Glyceraldehyde 3-phosphate <-> NADH + H+, proton + 3-Phospho-D-glyceroyl phosphate  (chloroplast)
   Genes: ATTaz_0_1G24780 or ATTaz_0_1G70600

8. D-fructose-1,6-bisphosphate D-glyceraldehyde-3-phosphate-lyase (glycerone-phosphate-forming), EC 4.1.2.13
   Fructose 1,6-bisphosphate <-> 4 H+, proton + glycerone phosphate + Glyceraldehyde 3-phosphate  (chloroplast)
   Genes: ATTaz_0_2G10170 or ATTaz_0_2G21240 or ATTaz_0_4G45970

9. D-glyceraldehyde-3-phosphate aldose-ketose-isomerase, EC 5.3.1.1
   Glyceraldehyde 3-phosphate <-> glycerone phosphate  (chloroplast)
   Genes: ATTaz_0_2G21080

10. D-phosphoglycerate 2,3-phosphomutase, EC 5.4.2.11, 5.4.2.12
   2-Phosphoglycerate <-> 3-Phosphoglycerate  (chloroplast)
   Genes: ATTaz_0_1G30250 or ATTaz_0_1G69180